Glycine, serine, alanine, and threonine metabolism in Eubacterium ventriosum ATCC 27560
Subsystem of AGORA 1.03 Eubacterium ventriosum ATCC 27560, a genome-scale metabolic model of Eubacterium ventriosum ATCC 27560. It holds 12 reactions and 13 genes.

- L-2-amino-3-oxobutanoic acid + H+ => ammonioacetone + CO2 in the cytosol. L-2-amino-3-oxobutanoate decarboxylation (spontaneous) (EC 1.1.1.381), no gene assigned.
- L-aspartate(1-) + ATP => 4-Phospho-L-aspartate + ADP in the cytosol. aspartate kinase, irreversible, encoded by 411463.4.peg.1515.
- L-Aspartate 4-semialdehyde + NADP+ + phosphate <=> 4-Phospho-L-aspartate + H+ + NADPH in the cytosol. aspartate-semialdehyde dehydrogenase (EC 1.2.1.11), encoded by 411463.4.peg.416.
- L-homoserine + NAD+ <=> L-Aspartate 4-semialdehyde + H+ + NADH in the cytosol. homoserine dehydrogenase (NADH), encoded by 411463.4.peg.1516.
- L-homoserine + NADP+ <=> L-Aspartate 4-semialdehyde + H+ + NADPH in the cytosol. homoserine dehydrogenase (NADPH) (EC 1.1.1.3), encoded by 411463.4.peg.1516.
- ATP + L-homoserine => ADP + H+ + O-phosphonato-L-homoserine(2-) in the cytosol. homoserine kinase (EC 2.7.1.39), encoded by 411463.4.peg.157 or 411463.4.peg.848.
- H2O + O-phosphonato-L-homoserine(2-) => phosphate + L-threonine in the cytosol. Threonine Synthase (EC 4.2.3.1), encoded by 411463.4.peg.949.
- L-threonine => 2-Oxobutanoate + Ammonium in the cytosol. L-Threonine Deaminase (EC 4.3.1.19), encoded by 411463.4.peg.1849.
- 3-Phospho-D-glycerate + NAD+ <=> 3-phosphonatooxypyruvate(3-) + H+ + NADH in the cytosol. 3-Phospho-D-glycerateNAD+ 2-oxidoreductase, encoded by 411463.4.peg.406 or 411463.4.peg.762 or 411463.4.peg.918 or 411463.4.peg.987.
- 3-phosphonatooxypyruvate(3-) + L-glutamate(1-) => 2-Oxoglutarate + O-Phospho-L-serine in the cytosol. Phosphoserine Transaminase (EC 2.6.1.52), encoded by 411463.4.peg.405.
- H2O + O-Phospho-L-serine => phosphate + L-serine in the cytosol. Phosphoserine Phosphatase (L-Serine) (EC 3.1.3.3), no gene assigned.
- L-serine + 5,6,7,8-Tetrahydrofolate <=> Glycine + H2O + 5,10-Methylenetetrahydrofolate in the cytosol. Glycine Hydroxymethyltransferase, Reversible (EC 2.1.2.1), encoded by 411463.4.peg.397.

Genes: 411463.4.peg.416, 411463.4.peg.1515, 411463.4.peg.397, 411463.4.peg.1516, 411463.4.peg.157, 411463.4.peg.848, 411463.4.peg.406, 411463.4.peg.762, 411463.4.peg.918, 411463.4.peg.987, 411463.4.peg.405, 411463.4.peg.1849, 411463.4.peg.949